One subsystem of CL_bin_12_pep (JianfengLiu1/Biohydrogen_GEMs_iMeta), a genome-scale metabolic model of an organism or community that the file does not name: 66 reactions and 30 genes.
The model file names no subsystems; reactions are grouped by the subsystem or pathway that their identifiers have in BiGG, VMH, KEGG or MetaCyc, so a group may be only a fragment of its pathway.

1. 4-Hydroxy-L-threonine kinase, EC 2.7.1
   4-Hydroxy-L-threonine + ATP → ADP + H+ + O-Phospho-4-hydroxy-L-threonine  (cytosol)

2. Pyridoxine 5'-phosphate synthase
   1-deoxy-D-xylulose 5-phosphate + NAD+ + O-Phospho-4-hydroxy-L-threonine → CO2 + 2 H2O + H+ + NADH + Pyridoxine 5'-phosphate + Phosphate  (cytosol)

3. Pyridoxine 5'-phosphate oxidase (anaerboic
   NAD+ + Pyridoxine 5'-phosphate → H+ + NADH + Pyridoxal 5'-phosphate  (cytosol)

4. Pyridoxal 5-phosphate synthase, EC 4.3.3.6
   Glyceraldehyde 3-phosphate + L-Glutamine + D-Ribulose 5-phosphate ⇌ L-Glutamate + 3 H2O + H+ + Phosphate + Pyridoxal 5'-phosphate  (cytosol)

5. Dihydrofolate synthase, EC 6.3.2.12, 6.3.2.17
   ATP + Dihydropteroate + L-Glutamate → ADP + 7,8-Dihydrofolate + H+ + Phosphate  (cytosol)
   Genes: CL_bin_12_GM001053

6. Dihydrofolate reductase, EC 1.5.1.3
   7,8-Dihydrofolate + H+ + NADPH ⇌ NADP+ + 5,6,7,8-Tetrahydrofolate  (cytosol)
   Genes: CL_bin_12_GM000627

7. Glutamyl-tRNA synthetase, EC 6.1.1.17, 6.1.1.24
   ATP + L-Glutamate + TRNA (Glu) → AMP + L-Glutamyl-tRNA(Glu) + Diphosphate  (cytosol)
   Genes: CL_bin_12_GM001408

8. Glutamyl-tRNA reductase, EC 1.2.1.70
   L-Glutamyl-tRNA(Glu) + H+ + NADPH → L-Glutamate 1-semialdehyde + NADP+ + TRNA (Glu)  (cytosol)

9. GSEALD
   L-Glutamate 1-semialdehyde + H2O + NADP+ → L-Glutamate + 2 H+ + NADPH  (cytosol)

10. GDP diphosphokinase, EC 2.7.6.5
   ATP + GDP → AMP + H+ + Guanosine 3',5'-bis(diphosphate)  (cytosol)
   Genes: CL_bin_12_GM001376

11. Guanosine-3',5'-bis(diphosphate) 3'-diphosphatase, EC 3.1.7.2
   H2O + Guanosine 3',5'-bis(diphosphate) → GDP + Diphosphate  (cytosol)
   Genes: CL_bin_12_GM001376

12. Glutathione oxidoreductase, EC 1.8.1.7
   Oxidized glutathione + H+ + NADPH ⇌ 2 Reduced glutathione + NADP+  (cytosol)
   Genes: CL_bin_12_GM000358

13. Glutathione hydralase (periplasmic), EC 3.4.19.13
   Reduced glutathione + H2O → Cys Gly + L-Glutamate  (periplasm)

14. GTP cyclohydrolase I, EC 3.5.4.16
   GTP + H2O → 2-Amino-4-hydroxy-6-(erythro-1,2,3-trihydroxypropyl)dihydropteridine triphosphate + Formate + H+  (cytosol)

15. Dihydroneopterin triphosphate pyrophosphatase, EC 3.6.1.67
   2-Amino-4-hydroxy-6-(erythro-1,2,3-trihydroxypropyl)dihydropteridine triphosphate + H2O → Dihydroneopterin monophosphate + H+ + Diphosphate  (cytosol)
   Genes: CL_bin_12_GM000929

16. Dihydroneopterin monophosphate dephosphorylase, EC 3.6.1.-
   Dihydroneopterin monophosphate + H2O → Dihydroneopterin + Phosphate  (cytosol)
   Genes: CL_bin_12_GM000929

17. GTP diphosphokinase, EC 2.7.6.5
   ATP + GTP → AMP + Guanosine 3'-diphosphate 5'-triphosphate + H+  (cytosol)
   Genes: CL_bin_12_GM001202 or CL_bin_12_GM001586

18. Guanosine-5'-triphosphate,3'-diphosphate diphosphatase, EC 3.6.1.11, 3.6.1.40
   Guanosine 3'-diphosphate 5'-triphosphate + H2O → H+ + Phosphate + Guanosine 3',5'-bis(diphosphate)  (cytosol)

19. Isopentenyl-diphosphate D-isomerase, EC 5.3.3.2
   Isopentenyl diphosphate ⇌ Dimethylallyl diphosphate  (cytosol)
   Genes: CL_bin_12_GM000256

20. Dimethylallyltranstransferase, EC 2.5.1.1
   Dimethylallyl diphosphate + Isopentenyl diphosphate → Geranyl diphosphate + Diphosphate  (cytosol)
   Genes: CL_bin_12_GM001391

21. Geranyltranstransferase, EC 2.5.1.10
   Geranyl diphosphate + Isopentenyl diphosphate → Farnesyl diphosphate + Diphosphate  (cytosol)
   Genes: CL_bin_12_GM001391

22. Octaprenyl pyrophosphate synthase, EC 2.5.1.90
   Farnesyl diphosphate + 5 Isopentenyl diphosphate → All-trans-Octaprenyl diphosphate + 5 Diphosphate  (cytosol)

23. 1,4-dihydroxy-2-naphthoate octaprenyltransferase
   1,4-Dihydroxy-2-naphthoate + All-trans-Octaprenyl diphosphate → 2-Demethylmenaquinone 8 + CO2 + H+ + Diphosphate  (cytosol)

24. Undecaprenyl diphosphate synthase, EC 2.5.1.31
   Farnesyl diphosphate + 8 Isopentenyl diphosphate + H+ → 8 Diphosphate + Undecaprenyl diphosphate  (cytosol)
   Genes: CL_bin_12_GM001175

25. Lipoyl-adenylate protein ligase
   Lipoyl-AMP → AMP + Lipoate (protein bound)  (cytosol)
   Genes: CL_bin_12_GM000944

26. L threonine kinase, EC 2.7.1.177
   ATP + L-Threonine → ADP + H+ + L-Threonine O-3-phosphate  (cytosol)
   Genes: CL_bin_12_GM000448

27. NAD diphosphatase, EC 3.6.1.22, 3.6.1.9
   H2O + NAD+ → AMP + 2 H+ + NMN  (cytosol)
   Genes: CL_bin_12_GM000193

28. Nicotinamide-nucleotide adenylyltransferase, EC 2.7.7.1, 2.7.7.18
   ATP + H+ + NMN → NAD+ + Diphosphate  (cytosol)
   Genes: CL_bin_12_GM001440

29. NAD kinase, EC 2.7.1.23
   ATP + NAD+ → ADP + H+ + NADP+  (cytosol)
   Genes: CL_bin_12_GM001375

30. NAD synthase (nh3), EC 6.3.1.5, 6.3.5.1
   ATP + Deamino-NAD+ + Ammonium → AMP + H+ + NAD+ + Diphosphate  (cytosol)
   Genes: CL_bin_12_GM000918

31. Nicotinamidase, EC 3.5.1.19
   H2O + Nicotinamide → Nicotinate + Ammonium  (cytosol)
   Genes: CL_bin_12_GM000438

32. Nicotinic acid mononucleotide pyrophosphorylase, EC 6.3.4.21
   ATP + H2O + Nicotinate + 5-Phospho-alpha-D-ribose 1-diphosphate → ADP + Nicotinate D-ribonucleotide + Phosphate + Diphosphate  (cytosol)
   Genes: CL_bin_12_GM000425

33. Naphthoate synthase, EC 4.1.3.36
   O-Succinylbenzoyl-CoA → CoA + 1,4-Dihydroxy-2-naphthoate  (cytosol)

34. Pyridoxine kinase, EC 2.7.1.35
   ATP + Pyridoxine → ADP + H+ + Pyridoxine 5'-phosphate  (cytosol)
   Genes: CL_bin_12_GM000697

35. 4-aminobenzoate synthase, EC 4.1.3.38
   4-amino-4-deoxychorismate → 4-Aminobenzoate + H+ + Pyruvate  (cytosol)

36. 1-deoxy-D-xylulose 5-phosphate synthase, EC 2.2.1.7
   Glyceraldehyde 3-phosphate + H+ + Pyruvate → CO2 + 1-deoxy-D-xylulose 5-phosphate  (cytosol)
   Genes: CL_bin_12_GM000968

37. Thiazole phosphate synthesis
   ATP + L-Cysteine + 1-deoxy-D-xylulose 5-phosphate + L-Tyrosine → 4-Methyl-5-(2-phosphoethyl)-thiazole + 4-Hydroxy-benzyl alcohol + L-Alanine + AMP + CO2 + H2O + H+ + Diphosphate  (cytosol)

38. Thiamine-phosphate diphosphorylase, EC 2.5.1.3
   2-Methyl-4-amino-5-hydroxymethylpyrimidine diphosphate + 4-Methyl-5-(2-phosphoethyl)-thiazole + H+ → Diphosphate + Thiamin monophosphate  (cytosol)

39. Thiamine-phosphate kinase, EC 2.7.4.16
   Thiamin monophosphate + ATP → ADP + Thiamine diphosphate  (cytosol)

40. L-aspartate oxidase
   Ubiquinone-8 + L-Aspartate → Iminoaspartate + Ubiquinol-8 + H+  (cytosol)

41. Quinolinate synthase, EC 2.5.1.72
   Dihydroxyacetone phosphate + Iminoaspartate → Quinolinate + 2 H2O + H+ + Phosphate  (cytosol)

42. Nicotinate-nucleotide diphosphorylase (carboxylating), EC 2.4.2.19
   2 H+ + 5-Phospho-alpha-D-ribose 1-diphosphate + Quinolinate → CO2 + Nicotinate D-ribonucleotide + Diphosphate  (cytosol)

43. 3-methyl-2-oxobutanoate hydroxymethyltransferase, EC 2.1.2.11
   3-Methyl-2-oxobutanoate + H2O + 5,10-Methylenetetrahydrofolate → 2-Dehydropantoate + 5,6,7,8-Tetrahydrofolate  (cytosol)

44. 2-dehydropantoate 2-reductase, EC 1.1.1.169
   2-Dehydropantoate + H+ + NADPH → NADP+ + (R)-Pantoate  (cytosol)
   Genes: CL_bin_12_GM000095

45. Pantothenate synthase, EC 6.3.2.1
   Beta-Alanine + ATP + (R)-Pantoate → AMP + H+ + (R)-Pantothenate + Diphosphate  (cytosol)

46. Pantothenate kinase, EC 2.7.1.33
   ATP + (R)-Pantothenate → D-4'-Phosphopantothenate + ADP + H+  (cytosol)
   Genes: CL_bin_12_GM000887

47. Phosphopantothenate-cysteine ligase, EC 6.3.2.5
   D-4'-Phosphopantothenate + CTP + L-Cysteine → N-((R)-4-Phosphopantothenoyl)-L-cysteine + CMP + H+ + Diphosphate  (cytosol)
   Genes: CL_bin_12_GM001384

48. Phosphopantothenoylcysteine decarboxylase, EC 4.1.1.36
   N-((R)-4-Phosphopantothenoyl)-L-cysteine + H+ → CO2 + Pantetheine 4'-phosphate  (cytosol)
   Genes: CL_bin_12_GM001384

49. Pantetheine-phosphate adenylyltransferase, EC 2.7.7.3
   ATP + H+ + Pantetheine 4'-phosphate → Dephospho-CoA + Diphosphate  (cytosol)
   Genes: CL_bin_12_GM001319

50. Dephospho-CoA kinase, EC 2.7.1.24
   ATP + Dephospho-CoA → ADP + CoA + H+  (cytosol)
   Genes: CL_bin_12_GM001450

51. 4-amino-2-methyl-5-phosphomethylpyrimidine synthetase
   5-amino-1-(5-phospho-D-ribosyl)imidazole + H2O → 4-Amino-2-methyl-5-phosphomethylpyrimidine + 2 Formate + 4 H+  (cytosol)

52. Phosphomethylpyrimidine kinase, EC 2.7.4.7
   4-Amino-2-methyl-5-phosphomethylpyrimidine + ATP → 2-Methyl-4-amino-5-hydroxymethylpyrimidine diphosphate + ADP  (cytosol)
   Genes: CL_bin_12_GM000298 or CL_bin_12_GM000697

53. 2-Methyl-4-amino-5-hydroxymethylpyrimidine diphosphatase
   2-Methyl-4-amino-5-hydroxymethylpyrimidine diphosphate + H2O → 4-Amino-2-methyl-5-phosphomethylpyrimidine + H+ + Phosphate  (cytosol)

54. Aspartate 1-decarboxylase, EC 4.1.1.11, 4.1.1.15
   L-Aspartate + H+ → Beta-Alanine + CO2  (cytosol)

55. 3,4-Dihydroxy-2-butanone-4-phosphate synthase, EC 4.1.99.12
   D-Ribulose 5-phosphate → 3,4-dihydroxy-2-butanone 4-phosphate + Formate + H+  (cytosol)

56. Riboflavin synthase, EC 2.5.1.78, 2.5.1.9
   4-(1-D-Ribitylamino)-5-aminouracil + 3,4-dihydroxy-2-butanone 4-phosphate → 6,7-Dimethyl-8-(1-D-ribityl)lumazine + 2 H2O + Phosphate  (cytosol)

57. Riboflavin synthase, EC 2.5.1.9
   2 6,7-Dimethyl-8-(1-D-ribityl)lumazine → 4-(1-D-Ribitylamino)-5-aminouracil + Riboflavin C17H20N4O6  (cytosol)

58. Riboflavin kinase, EC 2.7.1.26
   ATP + Riboflavin C17H20N4O6 → ADP + FMN C17H19N4O9P + H+  (cytosol)
   Genes: CL_bin_12_GM001187

59. FMN adenylyltransferase, EC 2.7.7.2
   ATP + FMN C17H19N4O9P + H+ → FAD + Diphosphate  (cytosol)
   Genes: CL_bin_12_GM001187

60. FMN reductase, EC 1.5.1.-, 1.5.1.36, 1.5.1.39, 1.5.1.41, 1.5.1.42
   FMN C17H19N4O9P + H+ + NADH → Reduced FMN + NAD+  (cytosol)
   Genes: CL_bin_12_GM000156 or CL_bin_12_GM000712

61. FMN reductase, EC 1.5.1.-, 1.5.1.38, 1.5.1.39
   FMN C17H19N4O9P + H+ + NADPH → Reduced FMN + NADP+  (cytosol)
   Genes: CL_bin_12_GM000156

62. Chorismate pyruvate lyase, EC 4.1.3.40
   Chorismate → 4-Hydroxybenzoate + Pyruvate  (cytosol)

63. GTP cyclohydrolase II (25drapp), EC 3.5.4.25
   GTP + 3 H2O → 2,5-Diamino-6-(ribosylamino)-4-(3H)-pyrimidinone 5'-phosphate + Formate + 2 H+ + Diphosphate  (cytosol)

64. Diaminohydroxyphosphoribosylaminopryrimidine deaminase (25drapp), EC 3.5.4.26
   2,5-Diamino-6-(ribosylamino)-4-(3H)-pyrimidinone 5'-phosphate + H2O + H+ → 5-Amino-6-(5'-phosphoribosylamino)uracil + Ammonium  (cytosol)

65. 5-amino-6-(5-phosphoribosylamino)uracil reductase, EC 1.1.1.193
   5-Amino-6-(5'-phosphoribosylamino)uracil + H+ + NADPH → 5-Amino-6-(5'-phosphoribitylamino)uracil + NADP+  (cytosol)

66. Pyrimidine phosphatase, EC 3.1.3.-, 3.1.3.104
   5-Amino-6-(5'-phosphoribitylamino)uracil + H2O → 4-(1-D-Ribitylamino)-5-aminouracil + Phosphate  (cytosol)

Subsystem: Cofactor and Prosthetic Group Biosynthesis